One subsystem of SRR9206028.asm1 (Gibbons-Lab/2021_microbiome_course_data), a genome-scale metabolic model of an organism or community that the file does not name: 14 reactions and 19 genes.
The model file names no subsystems; reactions are grouped by the subsystem or pathway that their identifiers have in BiGG, VMH, KEGG or MetaCyc, so a group may be only a fragment of its pathway.

1. (S)-alpha-hydroxyglutarate dehydrogenase, EC 1.1.1.272, 1.1.1.399
   (S)-2-Hydroxyglutarate + NAD+ <-> 2-Oxoglutarate + H+ + NADH  (cytosol)
   Genes: k141_102_334

2. D-serine dehydrogenase
   NADP+ + D-Serine <-> 2-Aminomalonate semialdehyde + H+ + NADPH  (cytosol)
   Genes: k141_31_31

3. L-serine dehydrogenase, EC 1.1.1.276
   NADP+ + L-Serine <-> 2-Aminomalonate semialdehyde + H+ + NADPH  (cytosol)
   Genes: k141_31_31

4. Glycerate kinase, EC 2.7.1.165, 2.7.1.31
   ATP + (R)-Glycerate -> D-Glycerate 2-phosphate + ADP + H+  (cytosol)
   Genes: k141_18_369

5. Homoserine dehydrogenase  NADH   irreversible, EC 1.1.1.3
   L-Aspartate 4-semialdehyde + H+ + NADH -> L-Homoserine + NAD+  (cytosol)
   Genes: k141_110_6

6. Phosphoglycerate dehydrogenase, EC 1.1.1.95
   3-Phospho-D-glycerate + NAD+ -> 3-Phosphohydroxypyruvate + H+ + NADH  (cytosol)
   Genes: k141_102_280 or k141_102_334 or k141_115_13 or k141_32_3 or (k141_102_334 and k141_115_13)

7. Phosphoserine transaminase, EC 2.6.1.52
   3-Phosphohydroxypyruvate + L-Glutamate -> 2-Oxoglutarate + O-Phospho-L-serine  (cytosol)
   Genes: k141_102_281 or k141_48_24

8. Phosphoserine phosphatase (L-serine), EC 3.1.3.3
   H2O + O-Phospho-L-serine -> Phosphate + L-Serine  (cytosol)
   Genes: k141_55_117

9. Glycine hydroxymethyltransferase, reversible, EC 2.1.2.1
   L-Serine + 5,6,7,8-Tetrahydrofolate <-> Glycine + H2O + 5,10-Methylenetetrahydrofolate  (cytosol)
   Genes: k141_105_26

10. Glycine C-acetyltransferase, EC 2.3.1.29, 2.3.1.37
   Acetyl-CoA + Glycine <-> L-2-Amino-3-oxobutanoate + CoA  (cytosol)
   Genes: k141_47_15

11. L-serine deaminase, EC 4.3.1.15, 4.3.1.17, 4.3.1.19
   L-Serine -> Ammonium + Pyruvate  (cytosol)
   Genes: k141_27_4 or k141_88_19

12. Sarcosine oxidase, EC 1.5.3.1
   H2O + O2 + Sarcosine -> Formaldehyde + Glycine + Hydrogen peroxide  (cytosol)
   Genes: k141_66_5

13. D-serine deaminase, EC 4.3.1.18
   D-Serine -> Ammonium + Pyruvate  (cytosol)
   Genes: k141_88_19

14. L-threonine dehydrogenase, EC 1.1.1.103
   NAD+ + L-Threonine -> L-2-Amino-3-oxobutanoate + H+ + NADH  (cytosol)
   Genes: k141_115_237 or k141_115_419 or k141_47_14 or k141_95_92

Subsystem: Glycine and Serine Metabolism